One subsystem of AGORA2 Salmonella enterica subsp enterica serovar Saintpaul str SARA23, a genome-scale metabolic model of Salmonella enterica subsp enterica serovar Saintpaul str SARA23, version 2.01: 37 reactions and 62 genes.

1. 6-phospho-beta-glucosidase, EC 3.2.1.86
   Water + Salicin 6-phosphate => 2-(Hydroxymethyl)phenol + D-Glucose 6-phosphate  (cytosol)
   Genes: WP_001270465.1 or SESPA_RS22685 or WP_001230141.1 or WP_000078785.1

2. alpha-D-Glucose 6-phosphate ketol-isomerase, EC 5.3.1.9
   D-Glucose 6-phosphate <=> beta-D-glucose 6-phosphate  (cytosol)
   Genes: WP_000790037.1 or SESPA_RS07160

3. beta-D-Glucose 6-phosphate ketol-isomerase, EC 5.3.1.9
   beta-D-glucose 6-phosphate <=> D-Fructose 6-phosphate  (cytosol)
   Genes: SESPA_RS07160 or WP_000790037.1

4. Phosphofructokinase, EC 2.7.1.11
   ATP + D-Fructose 6-phosphate => ADP + D-Fructose 1,6-bisphosphate + proton  (cytosol)
   Genes: 439846.4.1826_23.peg or 439846.4.4564_22.peg

5. Fructose-Bisphosphate Aldolase, EC 4.1.2.13
   D-Fructose 1,6-bisphosphate <=> Dihydroxyacetone phosphate + Glyceraldehyde 3-phosphate  (cytosol)
   Genes: 439846.4.2678_4.peg or 439846.4.3547_5.peg or 439846.4.4286_5.peg

6. Triose-Phosphate Isomerase, EC 5.3.1.1
   Dihydroxyacetone phosphate <=> Glyceraldehyde 3-phosphate  (cytosol)
   Genes: 439846.4.4583_45.peg

7. Glyceraldehyde-3-Phosphate Dehydrogenase, EC 1.2.1.12, 1.2.1.59
   Glyceraldehyde 3-phosphate + Nicotinamide adenine dinucleotide + hydrogenphosphate <=> 3-Phospho-D-glyceroyl phosphate + proton + Nicotinamide adenine dinucleotide - reduced  (cytosol)

8. Acylphosphatase, EC 3.6.1.7
   3-Phospho-D-glyceroyl phosphate + Water => 3-Phospho-D-glycerate + proton + hydrogenphosphate  (cytosol)
   Genes: SESPA_RS13685

9. Phosphoglycerate Kinase, EC 2.7.2.3
   3-Phospho-D-glycerate + ATP <=> 3-Phospho-D-glyceroyl phosphate + ADP  (cytosol)
   Genes: 439846.4.3548_30.peg

10. Diphosphoglyceromutase, EC 5.4.2.4
   3-Phospho-D-glyceroyl phosphate <=> 2,3-bisphosphonato-D-glycerate(5-) + proton  (cytosol)
   Genes: SESPA_RS18605 or SESPA_RS18710 or WP_001103643.1

11. Phosphoglycerate Mutase, EC 5.4.2.1, 5.4.2.11, 5.4.2.12
   D-Glycerate 2-phosphate <=> 3-Phospho-D-glycerate  (cytosol)
   Genes: 439846.4.1269_33.peg or 439846.4.4206_34.peg or 439846.4.467_33.peg

12. Fructose-Bisphosphatase, EC 3.1.3.11
   D-Fructose 1,6-bisphosphate + Water => D-Fructose 6-phosphate + hydrogenphosphate  (cytosol)
   Genes: 439846.4.284_8.peg or 439846.4.4587_10.peg

13. Glucose-6-Phosphate Isomerase, EC 5.3.1.9
   D-Glucose 6-phosphate <=> D-Fructose 6-phosphate  (cytosol)
   Genes: 439846.4.75_27.peg

14. Phosphoglucomutase, EC 5.4.2.2, 5.4.2.5, 5.4.2.8
   D-Glucose 1-phosphate <=> D-Glucose 6-phosphate  (cytosol)
   Genes: SESPA_RS12270

15. Salicin 6 phosphate glucohydrolase, EC 3.2.1.86
   Water + Salicin 6-phosphate => 2-(Hydroxymethyl)phenol + beta-D-glucose 6-phosphate  (cytosol)
   Genes: (WP_001230141.1 or WP_000078785.1 or SESPA_RS22685 or WP_001270465.1) or (WP_001270465.1 or SESPA_RS22685 or WP_001230141.1 or WP_000078785.1)

16. Arbutin 6-phosphate glucohydrolase, EC 3.2.1.86
   Arbutin 6-phosphate + Water => D-Glucose 6-phosphate + Hydroquinone  (cytosol)
   Genes: WP_001230141.1 or WP_000078785.1 or WP_001270465.1 or SESPA_RS22685

17. Arbutin 6-phosphate glucohydrolase, EC 3.2.1.86
   Arbutin 6-phosphate + Water => beta-D-glucose 6-phosphate + Hydroquinone  (cytosol)
   Genes: (WP_001270465.1 or SESPA_RS22685 or WP_000078785.1 or WP_001230141.1) or (SESPA_RS22685 or WP_001270465.1 or WP_001230141.1 or WP_000078785.1)

18. alcohol dehydrogenase (ethanol), EC 1.1.1.1, 1.1.1.71
   Ethanol + Nicotinamide adenine dinucleotide <=> Acetaldehyde + proton + Nicotinamide adenine dinucleotide - reduced  (cytosol)
   Genes: (SESPA_RS16170 or WP_000152563.1 or WP_000864924.1 or SESPA_RS17035 or SESPA_RS08430) or (SESPA_RS17035 or WP_000864924.1 or SESPA_RS16170 or WP_000152563.1 or SESPA_RS08430)

19. Aldehyde Dehydrogenase (Acetaldehyde, NAD), EC 1.2.1.3, 1.2.1.5
   Acetaldehyde + Water + Nicotinamide adenine dinucleotide => Acetate + 2 proton + Nicotinamide adenine dinucleotide - reduced  (cytosol)
   Genes: WP_000183988.1 or SESPA_RS23050 or WP_001097680.1 or WP_000153505.1

20. Acetyl Coenzyme A Synthetase, EC 6.2.1.1
   Acetate + ATP + Coenzyme A => Acetyl-CoA + AMP + Diphosphate  (cytosol)
   Genes: WP_000083882.1 or SESPA_RS07415

21. pyruvate dehydrogenase (dihydrolipoamide) reversible, EC 2.3.1.12
   S-Acetyldihydrolipoamide + Coenzyme A <=> Acetyl-CoA + dihydrolipoamide  (cytosol)
   Genes: SESPA_RS09700

22. pyruvate dehydrogenase (dihydrolipoamide dehydrogenase), EC 1.8.1.4
   dihydrolipoamide + Nicotinamide adenine dinucleotide => proton + lipoamide + Nicotinamide adenine dinucleotide - reduced  (cytosol)
   Genes: SESPA_RS11610 or WP_000972958.1

23. Thiamin diphosphate carboxylase
   Acetaldehyde + Thiamine diphosphate <=> Hydroxy ethyl Thiamin diphosphate  (cytosol)
   Genes: SESPA_RS20130 or SESPA_RS20130

24. aldehyde dehydrogenase D glyceraldehyde NAD
   D-Glyceraldehyde + Water + Nicotinamide adenine dinucleotide => D-glycerate + 2 proton + Nicotinamide adenine dinucleotide - reduced  (cytosol)
   Genes: WP_000153505.1 or WP_001097680.1 or SESPA_RS23050 or WP_000183988.1

25. 6-phospho-beta-glucosidase, EC 3.2.1.86
   6-Phospho-beta-D-glucosyl-(1,4)-D-glucose + Water => D-Glucose 6-phosphate + D-glucose  (cytosol)
   Genes: (WP_001230141.1 or WP_000078785.1 or WP_001270465.1 or SESPA_RS22685) or (WP_000078785.1 or WP_001230141.1 or WP_001270465.1 or SESPA_RS22685)

26. aldose 1-epimerase (glucose), reversible, EC 5.1.3.3
   beta D-glucose <=> D-glucose  (cytosol)
   Genes: (WP_001675468.1 or SESPA_RS12645) or SESPA_RS12660

27. Hexokinase (D-Glucose:ATP), EC 2.7.1.1, 2.7.1.2
   ATP + D-glucose => ADP + D-Glucose 6-phosphate + proton  (cytosol)
   Genes: WP_000170380.1 or SESPA_RS20120

28. Enolase, EC 4.2.1.11
   D-Glycerate 2-phosphate <=> Water + Phosphoenolpyruvate  (cytosol)
   Genes: 439846.4.3416_3.peg

29. Pyruvate Kinase, EC 2.7.1.40
   ADP + proton + Phosphoenolpyruvate => ATP + Pyruvate  (cytosol)
   Genes: 439846.4.1878_36.peg or 439846.4.2417_36.peg

30. L-Lactate Dehydrogenase, EC 1.1.1.27
   L-lactate + Nicotinamide adenine dinucleotide <=> proton + Nicotinamide adenine dinucleotide - reduced + Pyruvate  (cytosol)
   Genes: SESPA_RS25775 or SESPA_RS25775

31. phosphoenolpyruvate synthase, EC 2.7.9.2
   ATP + Water + Pyruvate => AMP + 2 proton + Phosphoenolpyruvate + hydrogenphosphate  (cytosol)
   Genes: WP_000069333.1 or SESPA_RS15155

32. fructose-1-phosphate kinase, EC 2.7.1.56
   ATP + D-Fructose 1-phosphate => ADP + D-Fructose 1,6-bisphosphate + proton  (cytosol)
   Genes: ((WP_000091249.1 or WP_001520582.1 or SESPA_RS19175) and unknown gene) or (SESPA_RS12650 or WP_001049356.1)

33. Glucose-1-phosphatase, irreversible
   D-Glucose 1-phosphate + Water => D-glucose + hydrogenphosphate  (cytosol)
   Genes: SESPA_RS13835 or WP_000965695.1

34. glucose-1-phosphate adenylyltransferase, EC 2.7.7.27
   ATP + D-Glucose 1-phosphate + proton => ADP alpha-D-glucoside(2-) + Diphosphate  (cytosol)
   Genes: (SESPA_RS25020 or WP_000253995.1) and unknown gene

35. ATPD-glucose 6-phosphotransferase, EC 2.7.1.1
   ATP + beta D-glucose => ADP + beta-D-glucose 6-phosphate + proton  (cytosol)
   Genes: SESPA_RS20120 or WP_000170380.1

36. 3-Phospho-D-erythronate hydro-lyase
   3-Phospho-D-erythronate <=> Water + Phosphoenol-4-deoxy-3-tetrulosonate  (cytosol)
   Genes: WP_001255561.1 or SESPA_RS19635

37. Phosphofructokinase, EC 2.7.1.11
   ATP + D-Tagatose 6-phosphate => ADP + proton + D-Tagatose 1,6-biphosphate  (cytosol)
   Genes: ((WP_000091249.1 or WP_001520582.1 or SESPA_RS19175) and unknown gene) or SESPA_RS27475 or (SESPA_RS12650 or WP_001049356.1)

Subsystem: Glycolysis/gluconeogenesis